Cardiolipin Biosynthesis CL(i-14:0/i-16:0/i-18:0/a-25:0)[rac] (SMP0517612)

Organism: Mus musculus
Category: Metabolite Pathway / Metabolic

Reactions among these elements
1. Dihydroxyacetone phosphate + NADH => Glycerol 3-phosphate + NAD; enzyme: Glycerol-3-phosphate dehydrogenase [NAD(+)], cytoplasmic (Gpd1)
2. Isotetradecanoyl-CoA + Glycerol 3-phosphate => Coenzyme A + LysoPA(i-14:0/0:0); enzyme: Glycerol-3-phosphate acyltransferase
3. LysoPA(i-14:0/0:0) + Isohexadecanoyl-CoA => PA(i-14:0/i-16:0) + Coenzyme A; enzyme: 1-Acyl-sn-glycerol-3-phosphate acyltransferase epsilon
4. Cytidine triphosphate + PA(i-14:0/i-16:0) => Pyrophosphate + CDP-DG(i-14:0/i-16:0); enzyme: Phosphatidate cytidylyltransferase 2
5. CDP-DG(i-14:0/i-16:0) + Glycerol 3-phosphate => PGP(i-14:0/i-16:0) + Cytidine monophosphate; enzyme: CDP-diacylglycerol--glycerol-3-phosphate 3-phosphatidyltransferase, mitochondrial

Proteins
Glycerol-3-phosphate dehydrogenase [NAD(+)], cytoplasmic (Gpd1, P13707); Glycerol-3-phosphate dehydrogenase [NAD(+)], cytoplasmic (Gpd1, Q5DTS5); 1-Acyl-sn-glycerol-3-phosphate acyltransferase epsilon (Agpat5, Q9D1E8); 1-acyl-sn-glycerol-3-phosphate acyltransferase epsilon (Agpat5, Q8CGN6); Phosphatidate cytidylyltransferase 2 (Cds2, Q99L43); Phosphatidate cytidylyltransferase 2 (Cds2, Q6NSU1); CDP-diacylglycerol--glycerol-3-phosphate 3-phosphatidyltransferase, mitochondrial (Pgs1, Q8BHF7); CDP-diacylglycerol--glycerol-3-phosphate 3-phosphatidyltransferase, mitochondrial (Pgs1, Q8R4R7); Phosphatidylglycerophosphatase and protein-tyrosine phosphatase 1 (Ptpmt1, Q66GT5); Phosphatidylglycerophosphatase and protein-tyrosine phosphatase 1 (Ptpmt1, Q9D622); Glycerol-3-phosphate acyltransferase; Cardiolipin synthase

Genes in the diagram
Gpam, Crls1

Metabolites
CDP-DG(i-14:0/i-16:0); CDP-DG(i-18:0/a-25:0); Coenzyme A; Cytidine monophosphate; Cytidine triphosphate; Dihydroxyacetone phosphate; Glycerol 3-phosphate; Hydrogen Ion; Isohexadecanoyl-CoA; Isotetradecanoyl-CoA; LysoPA(i-14:0/0:0); NAD; NADH; PA(i-14:0/i-16:0); PG(16:0/16:0); PGP(i-14:0/i-16:0); Phosphate; Pyrophosphate; Water

Summary
Cardiolipin (CL) is an important component of the inner mitochondrial membrane where it constitutes about 20% of the total lipid composition. It is essential for the optimal function of numerous enzymes that are involved in mitochondrial energy metabolism (Wikipedia). Cardiolipin biosynthesis occurs mainly in the mitochondria, but there also exists an alternative synthesis route for CDP-diacylglycerol that takes place in the endoplasmic reticulum. This second route may supplement this pathway. All membrane-localized enzymes are coloured dark green in the image. First, dihydroxyacetone phosphate (or glycerone phosphate) from glycolysis is used by the cytosolic enzyme glycerol-3-phosphate dehydrogenase [NAD(+)] to synthesize sn-glycerol 3-phosphate. Second, the mitochondrial outer membrane enzyme glycerol-3-phosphate acyltransferase esterifies an acyl-group to the sn-1 position of sn-glycerol 3-phosphate to form 1-acyl-sn-glycerol 3-phosphate (lysophosphatidic acid or LPA). Third, the enzyme 1-acyl-sn-glycerol-3-phosphate acyltransferase converts LPA into phosphatidic acid (PA or 1,2-diacyl-sn-glycerol 3-phosphate) by esterifying an acyl-group to the sn-2 position of the glycerol backbone. PA is then transferred to the inner mitochondrial membrane to continue cardiolipin synthesis. Fourth, magnesium-dependent phosphatidate cytidylyltransferase catalyzes the conversion of PA into CDP-diacylglycerol. Fifth, CDP-diacylglycerol--glycerol-3-phosphate 3-phosphatidyltransferase synthesizes phosphatidylglycerophosphate (PGP). Sixth, phosphatidylglycerophosphatase and protein-tyrosine phosphatase dephosphorylates PGP to form phosphatidylglycerol (PG). Last, cardiolipin synthase catalyzes the synthesis of cardiolipin by transferring a phosphatidyl group from a second CDP-diacylglycerol to PG. It requires a divalent metal cation cofactor.

References
PMID 3027100, PMID 3755721, PMID 3015943, PMID 1721057, PMID 16682971, PMID 16141072